noduleModel (diCenzo-Lab/011_2023_Soybean_FBA): bja00071
Organism: an organism or community that the file does not name
26 reactions and 45 genes.
The model file names no subsystems; reactions are grouped by the subsystem or pathway that their identifiers have in BiGG, VMH, KEGG or MetaCyc, so a group may be only a fragment of its pathway.

reaction | equation | compartment | EC | gene rule | PMID
Bacteroid_ACACT2r | Bacteroid_accoa + Bacteroid_btcoa <=> Bacteroid_3ohcoa + Bacteroid_coa | cytosol | - | Bacteroid_bll0226 or Bacteroid_bll2936 or Bacteroid_bll3949 or Bacteroid_bll5335 or Bacteroid_bll6176 or Bacteroid_bll7400 or Bacteroid_bll7819 or Bacteroid_blr1159 or Bacteroid_blr2427 or Bacteroid_blr3724 or Bacteroid_blr3924 or Bacteroid_blr7806 | -
Bacteroid_HACD2 | Bacteroid_3hhcoa + Bacteroid_nad <=> Bacteroid_3ohcoa + Bacteroid_h + Bacteroid_nadh | cytosol | - | Bacteroid_bll7821 or (Bacteroid_blr1160 or Bacteroid_blr2428) | -
Bacteroid_HACD3 | Bacteroid_3hocoa + Bacteroid_nad <=> Bacteroid_3oocoa + Bacteroid_h + Bacteroid_nadh | cytosol | - | Bacteroid_bll7821 or (Bacteroid_blr1160 or Bacteroid_blr2428) | -
Bacteroid_ACACT3r | Bacteroid_accoa + Bacteroid_hxcoa <=> Bacteroid_3oocoa + Bacteroid_coa | cytosol | - | - | -
Bacteroid_ACACT4r | Bacteroid_accoa + Bacteroid_occoa <=> Bacteroid_3odcoa + Bacteroid_coa | cytosol | - | - | -
Bacteroid_HACD4 | Bacteroid_3hdcoa + Bacteroid_nad <=> Bacteroid_3odcoa + Bacteroid_h + Bacteroid_nadh | cytosol | - | Bacteroid_bll7821 or (Bacteroid_blr1160 or Bacteroid_blr2428) | -
Bacteroid_HACD5 | Bacteroid_3hddcoa + Bacteroid_nad <=> Bacteroid_3oddcoa + Bacteroid_h + Bacteroid_nadh | cytosol | - | Bacteroid_bll7821 or (Bacteroid_blr1160 or Bacteroid_blr2428) | -
Bacteroid_ACACT5r | Bacteroid_accoa + Bacteroid_dcacoa <=> Bacteroid_3oddcoa + Bacteroid_coa | cytosol | - | - | -
Bacteroid_ACACT6r | Bacteroid_accoa + Bacteroid_ddcacoa <=> Bacteroid_3otdcoa + Bacteroid_coa | cytosol | - | - | -
Bacteroid_HACD6 | Bacteroid_3htdcoa + Bacteroid_nad <=> Bacteroid_3otdcoa + Bacteroid_h + Bacteroid_nadh | cytosol | - | Bacteroid_bll7821 or (Bacteroid_blr1160 or Bacteroid_blr2428) | -
Bacteroid_HACD7 | Bacteroid_3hhdcoa + Bacteroid_nad <=> Bacteroid_3ohdcoa + Bacteroid_h + Bacteroid_nadh | cytosol | - | Bacteroid_bll7821 or (Bacteroid_blr1160 or Bacteroid_blr2428) | -
Bacteroid_ACACT7r | Bacteroid_accoa + Bacteroid_tdcoa <=> Bacteroid_3ohdcoa + Bacteroid_coa | cytosol | - | - | -
Bacteroid_FACOAL160 | Bacteroid_atp + Bacteroid_coa + Bacteroid_hdca => Bacteroid_amp + Bacteroid_pmtcoa + Bacteroid_ppi | cytosol | - | Bacteroid_bll0994 or Bacteroid_bll1319 or Bacteroid_bll7820 or Bacteroid_bll7928 or Bacteroid_blr1288 or Bacteroid_blr2951 or Bacteroid_blr5963 or Bacteroid_blr7807 | -
Bacteroid_ACOAD7f | Bacteroid_fad + Bacteroid_pmtcoa <=> Bacteroid_fadh2 + Bacteroid_hdd2coa | cytosol | - | Bacteroid_blr2426 or (Bacteroid_bll0958 or Bacteroid_bll2940 or Bacteroid_bll3855 or Bacteroid_bll5455 or Bacteroid_bll6283 or Bacteroid_bll6363 or Bacteroid_bll6377 or Bacteroid_bll6791 or Bacteroid_blr0119 or Bacteroid_blr0120 or Bacteroid_blr0138 or Bacteroid_blr0981 or Bacteroid_blr2947 or Bacteroid_blr2989 or Bacteroid_blr3304 or Bacteroid_blr3437 or Bacteroid_blr7270) | -
Bacteroid_ACOAD1f | Bacteroid_btcoa + Bacteroid_fad <=> Bacteroid_b2coa + Bacteroid_fadh2 | cytosol | - | Bacteroid_blr2426 or (Bacteroid_bll0958 or Bacteroid_bll2940 or Bacteroid_bll3855 or Bacteroid_bll5455 or Bacteroid_bll6283 or Bacteroid_bll6363 or Bacteroid_bll6377 or Bacteroid_bll6791 or Bacteroid_blr0119 or Bacteroid_blr0120 or Bacteroid_blr0138 or Bacteroid_blr0981 or Bacteroid_blr2947 or Bacteroid_blr2989 or Bacteroid_blr3304 or Bacteroid_blr3437 or Bacteroid_blr7270) | -
Bacteroid_ACOAD2f | Bacteroid_fad + Bacteroid_hxcoa <=> Bacteroid_fadh2 + Bacteroid_hx2coa | cytosol | - | Bacteroid_blr2426 or (Bacteroid_bll0958 or Bacteroid_bll2940 or Bacteroid_bll3855 or Bacteroid_bll5455 or Bacteroid_bll6283 or Bacteroid_bll6363 or Bacteroid_bll6377 or Bacteroid_bll6791 or Bacteroid_blr0119 or Bacteroid_blr0120 or Bacteroid_blr0138 or Bacteroid_blr0981 or Bacteroid_blr2947 or Bacteroid_blr2989 or Bacteroid_blr3304 or Bacteroid_blr3437 or Bacteroid_blr7270) | -
Bacteroid_ACOAD3f | Bacteroid_fad + Bacteroid_occoa <=> Bacteroid_fadh2 + Bacteroid_oc2coa | cytosol | - | Bacteroid_blr2426 or (Bacteroid_bll0958 or Bacteroid_bll2940 or Bacteroid_bll3855 or Bacteroid_bll5455 or Bacteroid_bll6283 or Bacteroid_bll6363 or Bacteroid_bll6377 or Bacteroid_bll6791 or Bacteroid_blr0119 or Bacteroid_blr0120 or Bacteroid_blr0138 or Bacteroid_blr0981 or Bacteroid_blr2947 or Bacteroid_blr2989 or Bacteroid_blr3304 or Bacteroid_blr3437 or Bacteroid_blr7270) | -
Bacteroid_ACOAD4f | Bacteroid_dcacoa + Bacteroid_fad <=> Bacteroid_dc2coa + Bacteroid_fadh2 | cytosol | - | Bacteroid_blr2426 or (Bacteroid_bll0958 or Bacteroid_bll2940 or Bacteroid_bll3855 or Bacteroid_bll5455 or Bacteroid_bll6283 or Bacteroid_bll6363 or Bacteroid_bll6377 or Bacteroid_bll6791 or Bacteroid_blr0119 or Bacteroid_blr0120 or Bacteroid_blr0138 or Bacteroid_blr0981 or Bacteroid_blr2947 or Bacteroid_blr2989 or Bacteroid_blr3304 or Bacteroid_blr3437 or Bacteroid_blr7270) | -
Bacteroid_ECOAH4 | Bacteroid_3hdcoa <=> Bacteroid_dc2coa + Bacteroid_h2o | cytosol | - | (Bacteroid_bll3036 or Bacteroid_blr3445 or Bacteroid_blr3956 or Bacteroid_blr7268) or (Bacteroid_blr1160 or Bacteroid_blr2428) | -
Bacteroid_ECOAH2 | Bacteroid_3hhcoa <=> Bacteroid_h2o + Bacteroid_hx2coa | cytosol | - | (Bacteroid_bll3036 or Bacteroid_blr3445 or Bacteroid_blr3956 or Bacteroid_blr7268) or (Bacteroid_blr1160 or Bacteroid_blr2428) | -
Bacteroid_ECOAH3 | Bacteroid_3hocoa <=> Bacteroid_h2o + Bacteroid_oc2coa | cytosol | - | (Bacteroid_bll3036 or Bacteroid_blr3445 or Bacteroid_blr3956 or Bacteroid_blr7268) or (Bacteroid_blr1160 or Bacteroid_blr2428) | -
Bacteroid_ECOAH5 | Bacteroid_3hddcoa <=> Bacteroid_dd2coa + Bacteroid_h2o | cytosol | - | (Bacteroid_bll3036 or Bacteroid_blr3445 or Bacteroid_blr3956 or Bacteroid_blr7268) or (Bacteroid_blr1160 or Bacteroid_blr2428) | -
Bacteroid_ACOAD5f | Bacteroid_ddcacoa + Bacteroid_fad <=> Bacteroid_dd2coa + Bacteroid_fadh2 | cytosol | - | Bacteroid_blr2426 or (Bacteroid_bll0958 or Bacteroid_bll2940 or Bacteroid_bll3855 or Bacteroid_bll5455 or Bacteroid_bll6283 or Bacteroid_bll6363 or Bacteroid_bll6377 or Bacteroid_bll6791 or Bacteroid_blr0119 or Bacteroid_blr0120 or Bacteroid_blr0138 or Bacteroid_blr0981 or Bacteroid_blr2947 or Bacteroid_blr2989 or Bacteroid_blr3304 or Bacteroid_blr3437 or Bacteroid_blr7270) | -
Bacteroid_ACOAD6f | Bacteroid_fad + Bacteroid_tdcoa <=> Bacteroid_fadh2 + Bacteroid_td2coa | cytosol | - | Bacteroid_blr2426 or (Bacteroid_bll0958 or Bacteroid_bll2940 or Bacteroid_bll3855 or Bacteroid_bll5455 or Bacteroid_bll6283 or Bacteroid_bll6363 or Bacteroid_bll6377 or Bacteroid_bll6791 or Bacteroid_blr0119 or Bacteroid_blr0120 or Bacteroid_blr0138 or Bacteroid_blr0981 or Bacteroid_blr2947 or Bacteroid_blr2989 or Bacteroid_blr3304 or Bacteroid_blr3437 or Bacteroid_blr7270) | -
Bacteroid_ECOAH6 | Bacteroid_3htdcoa <=> Bacteroid_h2o + Bacteroid_td2coa | cytosol | - | (Bacteroid_bll3036 or Bacteroid_blr3445 or Bacteroid_blr3956 or Bacteroid_blr7268) or (Bacteroid_blr1160 or Bacteroid_blr2428) | -
Bacteroid_ECOAH7 | Bacteroid_3hhdcoa <=> Bacteroid_h2o + Bacteroid_hdd2coa | cytosol | - | (Bacteroid_bll3036 or Bacteroid_blr3445 or Bacteroid_blr3956 or Bacteroid_blr7268) or (Bacteroid_blr1160 or Bacteroid_blr2428) | -

Genes: Bacteroid_bll0226, Bacteroid_bll2936, Bacteroid_bll3949, Bacteroid_bll5335, Bacteroid_bll6176, Bacteroid_bll7400, Bacteroid_bll7819, Bacteroid_blr1159, Bacteroid_blr2427, Bacteroid_blr3724, Bacteroid_blr3924, Bacteroid_blr7806, Bacteroid_blr2426, Bacteroid_bll0958, Bacteroid_bll2940, Bacteroid_bll3855, Bacteroid_bll5455, Bacteroid_bll6283, Bacteroid_bll6363, Bacteroid_bll6377, Bacteroid_bll6791, Bacteroid_blr0119, Bacteroid_blr0120, Bacteroid_blr0138, Bacteroid_blr0981, Bacteroid_blr2947, Bacteroid_blr2989, Bacteroid_blr3304, Bacteroid_blr3437, Bacteroid_blr7270, Bacteroid_bll3036, Bacteroid_blr3445, Bacteroid_blr3956, Bacteroid_blr7268, Bacteroid_blr1160, Bacteroid_blr2428, Bacteroid_bll0994, Bacteroid_bll1319, Bacteroid_bll7820, Bacteroid_bll7928, Bacteroid_blr1288, Bacteroid_blr2951, Bacteroid_blr5963, Bacteroid_blr7807, Bacteroid_bll7821